Fatty acid synthesis in Yersinia enterocolitica subsp palearctica PhRBD Ye1
Subsystem of AGORA2 Yersinia enterocolitica subsp palearctica PhRBD Ye1, a genome-scale metabolic model of Yersinia enterocolitica subsp palearctica PhRBD Ye1, version 2.01. It holds 136 reactions and 18 genes.

1. 10mtundec2eACP[c][e]:nad[c]P+ oxidoreductase (A-specific) (EAR10M11), EC 1.3.1.10
   10-methyl-trans-undec-2-enoyl-ACP + H+ + NADPH → 10-methyl-undecanoyl-ACP + NADP+  (cytosol)
   Genes: IOK_RS10720

2. 10-methyl-undecanoyl-ACPmalonyl-[acyl-carrier-protein] C-acyltransferase (decarboxylating) (3OAS10M11), EC 2.3.1.41
   10-methyl-undecanoyl-ACP + H+ + Malonyl-[acyl-carrier protein] → 12-methyl-3-oxo-tridecanoyl-ACP + acyl carrier protein + CO2  (cytosol)
   Genes: IOK_RS15680 and (IOK_RS15660 or IOK_RS07270 or IOK_RS11950)

3. 12-methyl-3-oxo-tridecanoyl-ACPNADP+ oxidoreductase (3OAR12M13), EC 1.1.1.100
   12-methyl-3-oxo-tridecanoyl-ACP + H+ + NADPH ⇌ 12-methyl-3-hydroxy-tridecanoyl-ACP + NADP+  (cytosol)
   Genes: IOK_RS07285 or IOK_RS15670

4. Fatty-acyl-ACP synthase (n-C14:0ACP), reversed (FAS140ACPrev)
   acyl carrier protein + CO2 + H2O + Myristoyl-ACP (n-C14:0ACP) + 2 NADP+ → Dodecanoyl-ACP (n-C12:0ACP) + 3 H+ + Malonyl-[acyl-carrier protein] + 2 NADPH  (cytosol)

5. 3-oxoacyl-[acyl-carrier-protein] synthase (n-C14:0) (3OAS140), EC 2.3.1.41
   Dodecanoyl-ACP (n-C12:0ACP) + H+ + Malonyl-[acyl-carrier protein] → 3-Oxotetradecanoyl-[acyl-carrier protein] + acyl carrier protein + CO2  (cytosol)
   Genes: (IOK_RS15680 and (IOK_RS11950 or IOK_RS07270 or IOK_RS15660)) or IOK_RS14610 or WP_005160133.1

6. 3-oxoacyl-[acyl-carrier-protein] reductase (n-C14:0) (3OAR140), EC 1.1.1.100
   3-Oxotetradecanoyl-[acyl-carrier protein] + H+ + NADPH ⇌ (R)-3-Hydroxytetradecanoyl-[acyl-carrier protein] + NADP+  (cytosol)
   Genes: IOK_RS15670 or IOK_RS07285

7. 3-hydroxyacyl-[acyl-carrier-protein] dehydratase (n-C14:0) (3HAD140), EC 4.2.1.59
   (R)-3-Hydroxytetradecanoyl-[acyl-carrier protein] → H2O + trans-Tetradec-2-enoyl-[acyl-carrier protein]  (cytosol)

8. enoyl-[acyl-carrier-protein] reductase (NADPH) (n-C14:0) (EAR140y), EC 1.3.1.10
   H+ + NADPH + trans-Tetradec-2-enoyl-[acyl-carrier protein] → Myristoyl-ACP (n-C14:0ACP) + NADP+  (cytosol)
   Genes: IOK_RS10720

9. 3-oxoacyl-[acyl-carrier-protein] synthase (n-C16:0) (3OAS160), EC 2.3.1.41
   H+ + Malonyl-[acyl-carrier protein] + Myristoyl-ACP (n-C14:0ACP) → 3-Oxohexadecanoyl-[acyl-carrier protein] + acyl carrier protein + CO2  (cytosol)
   Genes: ((IOK_RS07270 or IOK_RS11950 or IOK_RS15660) and IOK_RS15680) or IOK_RS14610 or WP_005160133.1

10. 3-oxoacyl-[acyl-carrier-protein] reductase (n-C16:0) (3OAR160), EC 1.1.1.100
   3-Oxohexadecanoyl-[acyl-carrier protein] + H+ + NADPH ⇌ R-3-hydroxypalmitoyl-[acyl-carrier protein] + NADP+  (cytosol)
   Genes: IOK_RS07285 or IOK_RS15670

11. 3-oxoacyl-[acyl-carrier-protein] synthase (n-C10:0) (3OAS100), EC 2.3.1.41
   H+ + Malonyl-[acyl-carrier protein] + Octanoyl-ACP (n-C8:0ACP) → 3-Oxodecanoyl-[acyl-carrier protein] + acyl carrier protein + CO2  (cytosol)
   Genes: (IOK_RS15680 and (IOK_RS07270 or IOK_RS11950 or IOK_RS15660)) or IOK_RS14610 or WP_005160133.1

12. 3-oxoacyl-[acyl-carrier-protein] reductase (n-C10:0) (3OAR100), EC 1.1.1.100
   3-Oxodecanoyl-[acyl-carrier protein] + H+ + NADPH ⇌ (R)-3-Hydroxydecanoyl-[acyl-carrier protein] + NADP+  (cytosol)
   Genes: IOK_RS07285 or IOK_RS15670

13. 3-hydroxyacyl-[acyl-carrier-protein] dehydratase (n-C10:0) (3HAD100), EC 4.2.1.59
   (R)-3-Hydroxydecanoyl-[acyl-carrier protein] → H2O + trans-Dec-2-enoyl-[acyl-carrier protein]  (cytosol)

14. enoyl-[acyl-carrier-protein] reductase (NADPH) (n-C10:0) (EAR100y), EC 1.3.1.10
   H+ + NADPH + trans-Dec-2-enoyl-[acyl-carrier protein] → Decanoyl-ACP (n-C10:0ACP) + NADP+  (cytosol)
   Genes: IOK_RS10720

15. 3-oxoacyl-[acyl-carrier-protein] synthase (n-C12:0) (3OAS120), EC 2.3.1.41
   Decanoyl-ACP (n-C10:0ACP) + H+ + Malonyl-[acyl-carrier protein] → 3-Oxododecanoyl-[acyl-carrier protein] + acyl carrier protein + CO2  (cytosol)
   Genes: ((IOK_RS07270 or IOK_RS11950 or IOK_RS15660) and IOK_RS15680) or IOK_RS14610 or WP_005160133.1

16. 3-oxoacyl-[acyl-carrier-protein] reductase (n-C12:0) (3OAR120), EC 1.1.1.100
   3-Oxododecanoyl-[acyl-carrier protein] + H+ + NADPH ⇌ (R)-3-Hydroxydodecanoyl-[acyl-carrier protein] + NADP+  (cytosol)
   Genes: IOK_RS07285 or IOK_RS15670

17. 3-hydroxyacyl-[acyl-carrier-protein] dehydratase (n-C12:0) (3HAD120), EC 4.2.1.59
   (R)-3-Hydroxydodecanoyl-[acyl-carrier protein] → H2O + trans-Dodec-2-enoyl-[acyl-carrier protein]  (cytosol)

18. enoyl-[acyl-carrier-protein] reductase (NADPH) (n-C12:0) (EAR120y), EC 1.3.1.10
   H+ + NADPH + trans-Dodec-2-enoyl-[acyl-carrier protein] → Dodecanoyl-ACP (n-C12:0ACP) + NADP+  (cytosol)
   Genes: IOK_RS10720

19. 10-methyl-dodecanoyl-ACPmalonyl-[acyl-carrier-protein] C-acyltransferase (decarboxylating) (3OAS10M12), EC 2.3.1.41
   10-methyl-dodecanoyl-ACP + H+ + Malonyl-[acyl-carrier protein] → 12-methyl-3-oxo-tetra-decanoyl-ACP + acyl carrier protein + CO2  (cytosol)
   Genes: (IOK_RS07270 or IOK_RS11950 or IOK_RS15660) and IOK_RS15680

20. 12-methyl-3-oxo-tetra-decanoyl-ACPNADP+ oxidoreductase (3OAR12M14), EC 1.1.1.100
   12-methyl-3-oxo-tetra-decanoyl-ACP + H+ + NADPH ⇌ 12-methyl-3-hydroxy-tetra-decanoyl-ACP + NADP+  (cytosol)
   Genes: IOK_RS07285 or IOK_RS15670

21. 12-methyl-3-hydroxy-tetra-decanoyl-ACP hydro-lyase (3HAD12M14), EC 4.2.1.59
   12-methyl-3-hydroxy-tetra-decanoyl-ACP → 12-methyl-trans-tetra-dec-2-enoyl-ACP + H2O  (cytosol)

22. 12mtmrs2eACP[c][e]:nad[c]P+ oxidoreductase (A-specific) (EAR12M14), EC 1.3.1.10
   12-methyl-trans-tetra-dec-2-enoyl-ACP + H+ + NADPH → 12-methyl-tetra-decanoyl-ACP + NADP+  (cytosol)
   Genes: IOK_RS10720

23. 12-methyl-tetra-decanoyl-ACPmalonyl-[acyl-carrier-protein] C-acyltransferase (decarboxylating) (3OAS12M14), EC 2.3.1.41
   12-methyl-tetra-decanoyl-ACP + H+ + Malonyl-[acyl-carrier protein] → 14-methyl-3-oxo-hexa-decanoyl-ACP + acyl carrier protein + CO2  (cytosol)
   Genes: IOK_RS15680 and (IOK_RS15660 or IOK_RS11950 or IOK_RS07270)

24. 14-methyl-3-oxo-hexa-decanoyl-ACPNADP+ oxidoreductase (3OAR14M16), EC 1.1.1.100
   14-methyl-3-oxo-hexa-decanoyl-ACP + H+ + NADPH ⇌ 14-methyl-3-hydroxy-hexa-decanoyl-ACP + NADP+  (cytosol)
   Genes: IOK_RS07285 or IOK_RS15670

25. 14-methyl-3-hydroxy-hexa-decanoyl-ACP hydro-lyase (3HAD14M16), EC 4.2.1.59
   14-methyl-3-hydroxy-hexa-decanoyl-ACP → 14-methyl-trans-hexa-dec-2-enoyl-ACP + H2O  (cytosol)

26. 14mtpalm2eACP[c][e]:nad[c]P+ oxidoreductase (A-specific) (EAR14M16), EC 1.3.1.10
   14-methyl-trans-hexa-dec-2-enoyl-ACP + H+ + NADPH → 14-methyl-hexa-decanoyl-ACP + NADP+  (cytosol)
   Genes: IOK_RS10720

27. 11-methyl-dodecanoyl-ACPmalonyl-[acyl-carrier-protein] C-acyltransferase (decarboxylating) (3OAS11M12), EC 2.3.1.41
   11-methyl-dodecanoyl-ACP + H+ + Malonyl-[acyl-carrier protein] → 13-methyl-3-oxo-tetra-decanoyl-ACP + acyl carrier protein + CO2  (cytosol)
   Genes: (IOK_RS15660 or IOK_RS07270 or IOK_RS11950) and IOK_RS15680

28. 13-methyl-3-oxo-tetra-decanoyl-ACPNADP+ oxidoreductase (3OAR13M14), EC 1.1.1.100
   13-methyl-3-oxo-tetra-decanoyl-ACP + H+ + NADPH ⇌ 13-methyl-3-hydroxy-tetra-decanoyl-ACP + NADP+  (cytosol)
   Genes: IOK_RS15670 or IOK_RS07285

29. 13-methyl-3-hydroxy-tetra-decanoyl-ACP hydro-lyase (3HAD13M14), EC 4.2.1.59
   13-methyl-3-hydroxy-tetra-decanoyl-ACP → 13-methyl-trans-tetra-dec-2-enoyl-ACP + H2O  (cytosol)

30. 13mtmrs2eACP[c][e]:nad[c]P+ oxidoreductase (A-specific) (EAR13M14), EC 1.3.1.10
   13-methyl-trans-tetra-dec-2-enoyl-ACP + H+ + NADPH → 13-methyl-tetra-decanoyl-ACP + NADP+  (cytosol)
   Genes: IOK_RS10720

31. 13-methyl-tetra-decanoyl-ACPmalonyl-[acyl-carrier-protein] C-acyltransferase (decarboxylating) (3OAS13M14), EC 2.3.1.41
   13-methyl-tetra-decanoyl-ACP + H+ + Malonyl-[acyl-carrier protein] → 15-methyl-3-oxo-hexa-decanoyl-ACP + acyl carrier protein + CO2  (cytosol)
   Genes: (IOK_RS15660 or IOK_RS07270 or IOK_RS11950) and IOK_RS15680

32. 15-methyl-3-oxo-hexa-decanoyl-ACPNADP+ oxidoreductase (3OAR15M16), EC 1.1.1.100
   15-methyl-3-oxo-hexa-decanoyl-ACP + H+ + NADPH ⇌ 15-methyl-3-hydroxy-hexa-decanoyl-ACP + NADP+  (cytosol)
   Genes: IOK_RS07285 or IOK_RS15670

33. 15-methyl-3-hydroxy-hexa-decanoyl-ACP hydro-lyase (3HAD15M16), EC 4.2.1.59
   15-methyl-3-hydroxy-hexa-decanoyl-ACP → 15-methyl-trans-hexa-dec-2-enoyl-ACP + H2O  (cytosol)

34. 15mtpalm2eACP[c][e]:nad[c]P+ oxidoreductase (A-specific) (EAR15M16), EC 1.3.1.10
   15-methyl-trans-hexa-dec-2-enoyl-ACP + H+ + NADPH → 15-methyl-hexa-decanoyl-ACP + NADP+  (cytosol)
   Genes: IOK_RS10720

35. 12-methyl-tridecanoyl-ACPmalonyl-[acyl-carrier-protein] C-acyltransferase (decarboxylating) (3OAS12M13), EC 2.3.1.41
   12-methyl-tridecanoyl-ACP + H+ + Malonyl-[acyl-carrier protein] → 14-methyl-3-oxo-pentadecanoyl-ACP + acyl carrier protein + CO2  (cytosol)
   Genes: (IOK_RS07270 or IOK_RS11950 or IOK_RS15660) and IOK_RS15680

36. 14-methyl-3-oxo-pentadecanoyl-ACPNADP+ oxidoreductase (3OAR14M15), EC 1.1.1.100
   14-methyl-3-oxo-pentadecanoyl-ACP + H+ + NADPH ⇌ 14-methyl-3-hydroxy-pentadecanoyl-ACP + NADP+  (cytosol)
   Genes: IOK_RS15670 or IOK_RS07285

37. 3-oxoacyl-[acyl-carrier-protein] synthase (n-C18:0) (3OAS180), EC 2.3.1.41
   H+ + Malonyl-[acyl-carrier protein] + Palmitoyl-ACP (n-C16:0ACP) → 3-Oxooctadecanoyl-[acyl-carrier protein] + acyl carrier protein + CO2  (cytosol)
   Genes: (IOK_RS07270 or IOK_RS11950 or IOK_RS15660) and IOK_RS15680

38. 3-oxoacyl-[acyl-carrier-protein] reductase (n-C18:0) (3OAR180), EC 1.1.1.100
   3-Oxooctadecanoyl-[acyl-carrier protein] + H+ + NADPH ⇌ (R)-3-Hydroxyoctadecanoyl-[acyl-carrier protein] + NADP+  (cytosol)
   Genes: IOK_RS07285 or IOK_RS15670

39. 3-hydroxyacyl-[acyl-carrier-protein] dehydratase (n-C18:0) (3HAD180), EC 4.2.1.59
   (R)-3-Hydroxyoctadecanoyl-[acyl-carrier protein] → H2O + trans-octadec-2-enoyl-[acyl-carrier protein]  (cytosol)

40. enoyl-[acyl-carrier-protein] reductase (NADPH) (n-C18:0) (EAR180y), EC 1.3.1.10
   H+ + NADPH + trans-octadec-2-enoyl-[acyl-carrier protein] → NADP+ + Octadecanoyl-ACP (n-C18:0ACP)  (cytosol)
   Genes: IOK_RS10720

41. 2-methylpropionyl-ACPmalonyl-[acyl-carrier-protein] C-acyltransferase (decarboxylating) (3OAS2M3), EC 2.3.1.41
   2-methylpropionyl-ACP,isobutyryl-ACP + H+ + Malonyl-[acyl-carrier protein] → 4-methyl-3-oxo-pentanoyl-ACP + acyl carrier protein + CO2  (cytosol)
   Genes: IOK_RS15680 and (IOK_RS07270 or IOK_RS11950 or IOK_RS15660)

42. 4-methyl-3-oxo-pentanoyl-ACPNADP+ oxidoreductase (3OAR4M5), EC 1.1.1.100
   4-methyl-3-oxo-pentanoyl-ACP + H+ + NADPH ⇌ 4-methyl-3-hydroxy-pentanoyl-ACP + NADP+  (cytosol)
   Genes: IOK_RS07285 or IOK_RS15670

43. 3-methylbutanoyl-ACPmalonyl-[acyl-carrier-protein] C-acyltransferase (decarboxylating) (3OAS3M4), EC 2.3.1.41
   3-methylbutanoyl-ACP,isovaleryl-ACP + H+ + Malonyl-[acyl-carrier protein] → 5-methyl-3-oxo-hexanoyl-ACP + acyl carrier protein + CO2  (cytosol)
   Genes: IOK_RS15680 and (IOK_RS15660 or IOK_RS07270 or IOK_RS11950)

44. 5-methyl-3-oxo-hexanoyl-ACPNADP+ oxidoreductase (3OAR5M6), EC 1.1.1.100
   5-methyl-3-oxo-hexanoyl-ACP + H+ + NADPH ⇌ 5-methyl-3-hydroxy-hexanoyl-ACP + NADP+  (cytosol)
   Genes: IOK_RS15670 or IOK_RS07285

45. 5-methyl-3-hydroxy-hexanoyl-ACP hydro-lyase (3HAD5M6), EC 4.2.1.59
   5-methyl-3-hydroxy-hexanoyl-ACP → 5-methyl-trans-hex-2-enoyl-ACP + H2O  (cytosol)

46. 5mthex2eACP[c][e]:nad[c]P+ oxidoreductase (A-specific) (EAR5M6), EC 1.3.1.10
   5-methyl-trans-hex-2-enoyl-ACP + H+ + NADPH → 5-methyl-hexanoyl-ACP + NADP+  (cytosol)
   Genes: IOK_RS10720

47. 5-methyl-hexanoyl-ACPmalonyl-[acyl-carrier-protein] C-acyltransferase (decarboxylating) (3OAS5M6), EC 2.3.1.41
   5-methyl-hexanoyl-ACP + H+ + Malonyl-[acyl-carrier protein] → 7-methyl-3-oxo-octanoyl-ACP + acyl carrier protein + CO2  (cytosol)
   Genes: IOK_RS15680 and (IOK_RS15660 or IOK_RS07270 or IOK_RS11950)

48. 7-methyl-3-oxo-octanoyl-ACPNADP+ oxidoreductase (3OAR7M8), EC 1.1.1.100
   7-methyl-3-oxo-octanoyl-ACP + H+ + NADPH ⇌ 7-methyl-3-hydroxy-octanoyl-ACP + NADP+  (cytosol)
   Genes: IOK_RS15670 or IOK_RS07285

49. 7-methyl-3-hydroxy-octanoyl-ACP hydro-lyase (3HAD7M8), EC 4.2.1.59
   7-methyl-3-hydroxy-octanoyl-ACP → 7-methyl-trans-oct-2-enoyl-ACP + H2O  (cytosol)

50. 7mtoct2eACP[c][e]:nad[c]P+ oxidoreductase (A-specific) (EAR7M8), EC 1.3.1.10
   7-methyl-trans-oct-2-enoyl-ACP + H+ + NADPH → 7-methyl-octanoyl-ACP + NADP+  (cytosol)
   Genes: IOK_RS10720

51. 7-methyl-octanoyl-ACPmalonyl-[acyl-carrier-protein] C-acyltransferase (decarboxylating) (3OAS7M8), EC 2.3.1.41
   7-methyl-octanoyl-ACP + H+ + Malonyl-[acyl-carrier protein] → 9-methyl-3-oxo-decanoyl-ACP + acyl carrier protein + CO2  (cytosol)
   Genes: IOK_RS15680 and (IOK_RS15660 or IOK_RS07270 or IOK_RS11950)

52. 9-methyl-3-oxo-decanoyl-ACPNADP+ oxidoreductase (3OAR9M10), EC 1.1.1.100
   9-methyl-3-oxo-decanoyl-ACP + H+ + NADPH ⇌ 9-methyl-3-hydroxy-decanoyl-ACP + NADP+  (cytosol)
   Genes: IOK_RS15670 or IOK_RS07285

53. 9-methyl-3-hydroxy-decanoyl-ACP hydro-lyase (3HAD9M10), EC 4.2.1.59
   9-methyl-3-hydroxy-decanoyl-ACP → 9-methyl-trans-dec-2-enoyl-ACP + H2O  (cytosol)

54. 9mtdec2eACP[c][e]:nad[c]P+ oxidoreductase (A-specific (EAR9M10), EC 1.3.1.10
   9-methyl-trans-dec-2-enoyl-ACP + H+ + NADPH → 9-methyl-decanoyl-ACP + NADP+  (cytosol)
   Genes: IOK_RS10720

55. 9-methyl-decanoyl-ACPmalonyl-[acyl-carrier-protein] C-acyltransferase (decarboxylating) (3OAS9M10), EC 2.3.1.41
   9-methyl-decanoyl-ACP + H+ + Malonyl-[acyl-carrier protein] → 11-methyl-3-oxo-dodecanoyl-ACP + acyl carrier protein + CO2  (cytosol)
   Genes: (IOK_RS15660 or IOK_RS07270 or IOK_RS11950) and IOK_RS15680

56. 11-methyl-3-oxo-dodecanoyl-ACPNADP+ oxidoreductase (3OAR11M12), EC 1.1.1.100
   11-methyl-3-oxo-dodecanoyl-ACP + H+ + NADPH ⇌ 11-methyl-3-hydroxy-dodecanoyl-ACP + NADP+  (cytosol)
   Genes: IOK_RS15670 or IOK_RS07285

57. 11-methyl-3-hydroxy-dodecanoyl-ACP hydro-lyase (3HAD11M12), EC 4.2.1.59
   11-methyl-3-hydroxy-dodecanoyl-ACP → 11-methyl-trans-dodec-2-enoyl-ACP + H2O  (cytosol)

58. 11mtddec2eACP[c][e]:nad[c]P+ oxidoreductase (A-specific) (EAR11M12), EC 1.3.1.10
   11-methyl-trans-dodec-2-enoyl-ACP + H+ + NADPH → 11-methyl-dodecanoyl-ACP + NADP+  (cytosol)
   Genes: IOK_RS10720

59. 4-methyl-3-oxo-hexanoyl-ACPmalonyl-[acyl-carrier-protein] C-acyltransferase (decarboxylating) (3OAS4M3O6), EC 2.3.1.41
   2-methylbutanoyl-ACP,2-methylbutyryl-ACP + H+ + Malonyl-[acyl-carrier protein] → 4-methyl-3-oxo-hexanoyl-ACP + acyl carrier protein + CO2  (cytosol)
   Genes: (IOK_RS07270 or IOK_RS11950 or IOK_RS15660) and IOK_RS15680

60. 4-methyl-3-oxo-hexanoyl-ACPNADP+ oxidoreductase (3OAR4M6), EC 1.1.1.100
   4-methyl-3-oxo-hexanoyl-ACP + H+ + NADPH ⇌ 4-methyl-3-hydroxy-hexanoyl-ACP + NADP+  (cytosol)
   Genes: IOK_RS15670 or IOK_RS07285

61. 4-methyl-3-hydroxy-hexanoyl-ACP hydro-lyase (3HAD4M6), EC 4.2.1.59
   4-methyl-3-hydroxy-hexanoyl-ACP → 4-methyl-trans-hex-2-enoyl-ACP + H2O  (cytosol)

62. 4mthex2eACP[c][e]:nad[c]P+ oxidoreductase (A-specific) (EAR4M6), EC 1.3.1.10
   4-methyl-trans-hex-2-enoyl-ACP + H+ + NADPH → 4-methyl-hexanoyl-ACP + NADP+  (cytosol)
   Genes: IOK_RS10720

63. 4-methyl-hexanoyl-ACPmalonyl-[acyl-carrier-protein] C-acyltransferase (decarboxylating) (3OAS4M6), EC 2.3.1.41
   4-methyl-hexanoyl-ACP + H+ + Malonyl-[acyl-carrier protein] → 6-methyl-3-oxo-octanoyl-ACP + acyl carrier protein + CO2  (cytosol)
   Genes: IOK_RS15680 and (IOK_RS15660 or IOK_RS07270 or IOK_RS11950)

64. 6-methyl-3-oxo-octanoyl-ACPNADP+ oxidoreductase (3OAR6M8), EC 1.1.1.100
   6-methyl-3-oxo-octanoyl-ACP + H+ + NADPH ⇌ 6-methyl-3-hydroxy-octanoyl-ACP + NADP+  (cytosol)
   Genes: IOK_RS15670 or IOK_RS07285

65. 6-methyl-3-hydroxy-octanoyl-ACP hydro-lyase (3HAD6M8), EC 4.2.1.59
   6-methyl-3-hydroxy-octanoyl-ACP → 6-methyl-trans-oct-2-enoyl-ACP + H2O  (cytosol)

66. 6mtoct2eACP[c][e]:nad[c]P+ oxidoreductase (A-specific) (EAR6M8), EC 1.3.1.10
   6-methyl-trans-oct-2-enoyl-ACP + H+ + NADPH → 6-methyl-octanoyl-ACP + NADP+  (cytosol)
   Genes: IOK_RS10720

67. 6-methyl-octanoyl-ACPmalonyl-[acyl-carrier-protein] C-acyltransferase (decarboxylating) (3OAS6M8), EC 2.3.1.41
   6-methyl-octanoyl-ACP + H+ + Malonyl-[acyl-carrier protein] → 8-methyl-3-oxo-decanoyl-ACP + acyl carrier protein + CO2  (cytosol)
   Genes: IOK_RS15680 and (IOK_RS15660 or IOK_RS07270 or IOK_RS11950)

68. 8-methyl-3-oxo-decanoyl-ACPNADP+ oxidoreductase (3OAR8M10), EC 1.1.1.100
   8-methyl-3-oxo-decanoyl-ACP + H+ + NADPH ⇌ 8-methyl-3-hydroxy-decanoyl-ACP + NADP+  (cytosol)
   Genes: IOK_RS07285 or IOK_RS15670

69. 8-methyl-3-hydroxy-decanoyl-ACP hydro-lyase (3HAD8M10), EC 4.2.1.59
   8-methyl-3-hydroxy-decanoyl-ACP → 8-methyl-trans-dec-2-enoyl-ACP + H2O  (cytosol)

70. 8mtdec2eACP[c][e]:nad[c]P+ oxidoreductase (A-specific) (EAR8M10), EC 1.3.1.10
   8-methyl-trans-dec-2-enoyl-ACP + H+ + NADPH → 8-methyl-decanoyl-ACP + NADP+  (cytosol)
   Genes: IOK_RS10720

71. 8-methyl-decanoyl-ACPmalonyl-[acyl-carrier-protein] C-acyltransferase (decarboxylating) (3OAS8M10), EC 2.3.1.41
   8-methyl-decanoyl-ACP + H+ + Malonyl-[acyl-carrier protein] → 10-methyl-3-oxo-dodecanoyl-ACP + acyl carrier protein + CO2  (cytosol)
   Genes: IOK_RS15680 and (IOK_RS15660 or IOK_RS07270 or IOK_RS11950)

72. 10-methyl-3-oxo-dodecanoyl-ACPNADP+ oxidoreductase (3OAR10M12), EC 1.1.1.100
   10-methyl-3-oxo-dodecanoyl-ACP + H+ + NADPH ⇌ 10-methyl-3-hydroxy-dodecanoyl-ACP + NADP+  (cytosol)
   Genes: IOK_RS15670 or IOK_RS07285

73. 10-methyl-3-hydroxy-dodecanoyl-ACP hydro-lyase (3HAD10M12), EC 4.2.1.59
   10-methyl-3-hydroxy-dodecanoyl-ACP → 10-methyl-trans-dodec-2-enoyl-ACP + H2O  (cytosol)

74. 10mtddec2eACP[c][e]:nad[c]P+ oxidoreductase (A-specific) (EAR10M12), EC 1.3.1.10
   10-methyl-trans-dodec-2-enoyl-ACP + H+ + NADPH → 10-methyl-dodecanoyl-ACP + NADP+  (cytosol)
   Genes: IOK_RS10720

75. 4-methyl-pentanoyl-ACPmalonyl-[acyl-carrier-protein] C-acyltransferase (decarboxylating) (3OAS4M5), EC 2.3.1.41
   4-methyl-pentanoyl-ACP + H+ + Malonyl-[acyl-carrier protein] → 6-methyl-3-oxo-heptanoyl-ACP + acyl carrier protein + CO2  (cytosol)
   Genes: IOK_RS15680 and (IOK_RS07270 or IOK_RS11950 or IOK_RS15660)

76. 6-methyl-3-oxo-heptanoyl-ACPNADP+ oxidoreductase (3OAR6M7), EC 1.1.1.100
   6-methyl-3-oxo-heptanoyl-ACP + H+ + NADPH ⇌ 6-methyl-3-hydroxy-heptanoyl-ACP + NADP+  (cytosol)
   Genes: IOK_RS07285 or IOK_RS15670

77. 3-oxoacyl-[acyl-carrier-protein] synthase (n-C6:0) (3OAS60), EC 2.3.1.41
   Butyryl-ACP (n-C4:0ACP) + H+ + Malonyl-[acyl-carrier protein] → 3-Oxohexanoyl-[acyl-carrier protein] + acyl carrier protein + CO2  (cytosol)
   Genes: (IOK_RS15680 and (IOK_RS07270 or IOK_RS11950 or IOK_RS15660)) or IOK_RS14610 or WP_005160133.1

78. 3-oxoacyl-[acyl-carrier-protein] reductase (n-C6:0) (3OAR60), EC 1.1.1.100
   3-Oxohexanoyl-[acyl-carrier protein] + H+ + NADPH ⇌ (R)-3-Hydroxyhexanoyl-[acyl-carrier protein] + NADP+  (cytosol)
   Genes: IOK_RS15670 or IOK_RS07285

79. 3-hydroxyacyl-[acyl-carrier-protein] dehydratase (n-C6:0) (3HAD60), EC 4.2.1.59
   (R)-3-Hydroxyhexanoyl-[acyl-carrier protein] → H2O + trans-Hex-2-enoyl-[acyl-carrier protein]  (cytosol)

80. enoyl-[acyl-carrier-protein] reductase (NADPH) (n-C6:0) (EAR60y), EC 1.3.1.10
   H+ + NADPH + trans-Hex-2-enoyl-[acyl-carrier protein] → Hexanoyl-ACP (n-C6:0ACP) + NADP+  (cytosol)
   Genes: IOK_RS10720

81. 3-oxoacyl-[acyl-carrier-protein] synthase (n-C8:0) (3OAS80), EC 2.3.1.41
   H+ + Hexanoyl-ACP (n-C6:0ACP) + Malonyl-[acyl-carrier protein] → 3-Oxooctanoyl-[acyl-carrier protein] + acyl carrier protein + CO2  (cytosol)
   Genes: (IOK_RS15680 and (IOK_RS11950 or IOK_RS07270 or IOK_RS15660)) or IOK_RS14610 or WP_005160133.1

82. 3-oxoacyl-[acyl-carrier-protein] reductase (n-C8:0) (3OAR80), EC 1.1.1.100
   3-Oxooctanoyl-[acyl-carrier protein] + H+ + NADPH ⇌ (R)-3-Hydroxyoctanoyl-[acyl-carrier protein] + NADP+  (cytosol)
   Genes: IOK_RS15670 or IOK_RS07285

83. 3-hydroxyacyl-[acyl-carrier-protein] dehydratase (n-C8:0) (3HAD80), EC 4.2.1.59
   (R)-3-Hydroxyoctanoyl-[acyl-carrier protein] → H2O + trans-Oct-2-enoyl-[acyl-carrier protein]  (cytosol)

84. enoyl-[acyl-carrier-protein] reductase (NADPH) (n-C8:0) (EAR80y), EC 1.3.1.10
   H+ + NADPH + trans-Oct-2-enoyl-[acyl-carrier protein] → NADP+ + Octanoyl-ACP (n-C8:0ACP)  (cytosol)
   Genes: IOK_RS10720

85. 6-methyl-heptanoyl-ACPmalonyl-[acyl-carrier-protein] C-acyltransferase (decarboxylating) (3OAS6M7), EC 2.3.1.41
   6-methyl-heptanoyl-ACP + H+ + Malonyl-[acyl-carrier protein] → 8-methyl-3-oxo-nonanoyl-ACP + acyl carrier protein + CO2  (cytosol)
   Genes: IOK_RS15680 and (IOK_RS15660 or IOK_RS11950 or IOK_RS07270)

86. 8-methyl-3-oxo-nonanoyl-ACPNADP+ oxidoreductase (3OAR8M9), EC 1.1.1.100
   8-methyl-3-oxo-nonanoyl-ACP + H+ + NADPH ⇌ 8-methyl-3-hydroxy-nonanoyl-ACP + NADP+  (cytosol)
   Genes: IOK_RS07285 or IOK_RS15670

87. 8-methyl-nonanoyl-ACPmalonyl-[acyl-carrier-protein] C-acyltransferase (decarboxylating) (3OAS8M9), EC 2.3.1.41
   8-methyl-nonanoyl-ACP + H+ + Malonyl-[acyl-carrier protein] → 10-methyl-3-oxo-undecanoyl-ACP + acyl carrier protein + CO2  (cytosol)
   Genes: (IOK_RS07270 or IOK_RS11950 or IOK_RS15660) and IOK_RS15680

88. 10-methyl-3-oxo-undecanoyl-ACPNADP+ oxidoreductase (3OAR10M11), EC 1.1.1.100
   10-methyl-3-oxo-undecanoyl-ACP + H+ + NADPH ⇌ 10-methyl-3-hydroxy-undecanoyl-ACP + NADP+  (cytosol)
   Genes: IOK_RS07285 or IOK_RS15670

89. beta-ketoacyl-ACP synthase (KAS14), EC 2.3.1.41
   Acetyl-ACP + H+ + Malonyl-[acyl-carrier protein] → acyl carrier protein + Acetoacetyl-ACP + CO2  (cytosol)
   Genes: ((IOK_RS07270 or IOK_RS11950 or IOK_RS15660) and IOK_RS15680) or IOK_RS14610 or WP_005160133.1

90. 3-oxoacyl-[acyl-carrier-protein] reductase (n-C4:0) (3OAR40), EC 1.1.1.100
   Acetoacetyl-ACP + H+ + NADPH ⇌ (3R)-3-Hydroxyacyl-[acyl-carrier protein] + NADP+  (cytosol)
   Genes: IOK_RS07285 or IOK_RS15670

91. 3-hydroxyacyl-[acyl-carrier-protein] dehydratase (n-C4:0) (3HAD40), EC 4.2.1.59
   (3R)-3-Hydroxyacyl-[acyl-carrier protein] → But-2-enoyl-[acyl-carrier protein] + H2O  (cytosol)

92. enoyl-[acyl-carrier-protein] reductase (NADPH) (n-C4:0) (EAR40y), EC 1.3.1.10
   But-2-enoyl-[acyl-carrier protein] + H+ + NADPH → Butyryl-ACP (n-C4:0ACP) + NADP+  (cytosol)
   Genes: IOK_RS10720

93. 12mttritec2eACP[c][e]:nad[c]P+ oxidoreductase (A-specific) (EAR12M13), EC 1.3.1.10
   12-methyl-trans-tridec-2-enoyl-ACP + H+ + NADPH → 12-methyl-tridecanoyl-ACP + NADP+  (cytosol)
   Genes: IOK_RS10720

94. 14mtpentdec2eACP[c][e]:nad[c]P+ oxidoreductase (A-specific) (EAR14M15), EC 1.3.1.10
   14-methyl-trans-pentadec-2-enoyl-ACP + H+ + NADPH → 14-methyl-pentadecanoyl-ACP + NADP+  (cytosol)
   Genes: IOK_RS10720

95. enoyl-[acyl-carrier-protein] reductase (NADPH) (n-C16:0) (EAR160y), EC 1.3.1.10
   H+ + NADPH + trans-Hexadec-2-enoyl-[acyl-carrier protein] → NADP+ + Palmitoyl-ACP (n-C16:0ACP)  (cytosol)
   Genes: IOK_RS10720

96. 4mtpent2eACP[c][e]:nad[c]P+ oxidoreductase (A-specific) (EAR4M5), EC 1.3.1.10
   4-methyl-trans-pent-2-enoyl-ACP + H+ + NADPH → 4-methyl-pentanoyl-ACP + NADP+  (cytosol)
   Genes: IOK_RS10720

97. 6mthept2eACP[c][e]:nad[c]P+ oxidoreductase (A-specific) (EAR6M7), EC 1.3.1.10
   6-methyl-trans-hept-2-enoyl-ACP + H+ + NADPH → 6-methyl-heptanoyl-ACP + NADP+  (cytosol)
   Genes: IOK_RS10720

98. 8mtnon2eACP[c][e]:nad[c]P+ oxidoreductase (A-specific) (EAR8M9), EC 1.3.1.10
   8-methyl-trans-non-2-enoyl-ACP + H+ + NADPH → 8-methyl-nonanoyl-ACP + NADP+  (cytosol)
   Genes: IOK_RS10720

99. 3-hydroxyacyl-CoA dehydratase (3-hydroxyisobutyryl-CoA) (ECOAH12), EC 4.2.1.17
   2-Methylprop-2-enoyl-CoA + H2O → (S)-3-Hydroxyisobutyryl-CoA  (cytosol)
   Genes: IOK_RS02215 or IOK_RS14560 or WP_005165875.1

100. 2-Methylprop-2-enoyl-CoA (2-Methylbut-2-enoyl-CoA) (ECOAH9), EC 4.2.1.17
   2-methylcrotonoyl-CoA(4-) + H2O ⇌ (2S,3S)-3-hydroxy-2-methylbutanoyl-CoA(4-)  (cytosol)
   Genes: WP_005165875.1 or IOK_RS14560 or IOK_RS02215

101. 3-hydroxyacyl-CoA dehydrogenase (2-Methylacetoacetyl-CoA) (HACD9), EC 1.1.1.35
   (2S,3S)-3-hydroxy-2-methylbutanoyl-CoA(4-) + NAD+ ⇌ 2-methylacetoacetyl-CoA(4-) + H+ + NADH  (cytosol)
   Genes: ((IOK_RS14560 or IOK_RS02215) and unknown gene) or (IOK_RS02215 or IOK_RS14560)

102. Fatty-Acid- Coenzyme A Ligase (Tetradecanoate) (FACOAL140i), EC 6.2.1.3
   ATP + CoA + tetradecanoate (n-C14:0) → AMP + Diphosphate + Tetradecanoyl-CoA (n-C14:0CoA)  (cytosol)
   Genes: IOK_RS07600 or WP_005163006.1 or IOK_RS17580

103. C160 Fatty Acid Activation (FACOAL160i), EC 6.2.1.3
   ATP + CoA + Hexadecanoate (n-C16:0) → AMP + Palmitoyl-CoA (n-C16:0CoA) + Diphosphate  (cytosol)
   Genes: IOK_RS17580 or WP_005163006.1 or IOK_RS07600

104. Fatty-Acid- Coenzyme A Ligase (Hexadecenoate) (FACOAL161)
   ATP + CoA + Hexadecenoate (n-C16:1) ⇌ AMP + Hexadecenoyl-CoA (n-C16:1CoA) + Diphosphate  (cytosol)
   Genes: WP_005163006.1 or IOK_RS17580 or IOK_RS07600

105. C180 Fatty Acid Activation (FACOAL180i), EC 6.2.1.3
   ATP + CoA + octadecanoate (n-C18:0) → AMP + Diphosphate + Stearoyl-CoA (n-C18:0CoA)  (cytosol)
   Genes: IOK_RS07600 or IOK_RS17580 or WP_005163006.1

106. C181 Fatty Acid Activation (FACOAL181i), EC 6.2.1.3
   ATP + CoA + octadecenoate (n-C18:1) → AMP + Octadecenoyl-CoA (n-C18:1CoA) + Diphosphate  (cytosol)
   Genes: IOK_RS07600 or WP_005163006.1 or IOK_RS17580

107. fatty-acid--CoA ligase (ANTEISO15) (FACOALAI15), EC 6.2.1.3
   ATP + CoA + Fatty acid (Anteiso-C15:0) ⇌ fa4coa,Anteiso-C15:0 CoA Anteisopentadecanoyl-CoA + AMP + Diphosphate  (cytosol)
   Genes: WP_005163006.1 or IOK_RS17580 or IOK_RS07600

108. fatty-acid--CoA ligase (ANTEISO17) (FACOALAI17), EC 6.2.1.3
   ATP + CoA + Fatty acid (Anteiso-C17:0) ⇌ fa12coa,Anteiso-C17:0 CoA Anteisoheptadecanoyl-CoA + AMP + Diphosphate  (cytosol)
   Genes: IOK_RS17580 or WP_005163006.1 or IOK_RS07600

109. fatty-acid--CoA ligase (ISO14) (FACOALI14), EC 6.2.1.3
   ATP + CoA + Fatty acid (Iso-C14:0) ⇌ AMP + fa1coa,Iso-C14:0 CoA Isotetradecanoyl-CoA + Diphosphate  (cytosol)
   Genes: IOK_RS07600 or IOK_RS17580 or WP_005163006.1

110. fatty-acid--CoA ligase (ISO15) (FACOALI15), EC 6.2.1.3
   ATP + CoA + Fatty acid (Iso-C15:0) ⇌ AMP + fa3coa,Iso-C15:0 CoA Isopentadecanoyl-CoA + Diphosphate  (cytosol)
   Genes: IOK_RS07600 or WP_005163006.1 or IOK_RS17580

111. fatty-acid--CoA ligase (ISO16) (FACOALI16), EC 6.2.1.3
   ATP + CoA + Fatty acid (iso-C16:0) ⇌ AMP + fa6coa,Iso-C16:0 CoA Isohexadecanoyl-CoA + Diphosphate  (cytosol)
   Genes: IOK_RS17580 or WP_005163006.1 or IOK_RS07600

112. fatty-acid--CoA ligase (ISO17) (FACOALI17), EC 6.2.1.3
   ATP + CoA + Fatty acid (Iso-C17:0) ⇌ AMP + fa11coa, Iso-C17:0 CoA Isoheptadecanoyl-CoA + Diphosphate  (cytosol)
   Genes: WP_005163006.1 or IOK_RS17580 or IOK_RS07600

113. 3-hydroxyacyl-CoA dehydrogenase (acetoacetyl-CoA) (HACD1), EC 1.1.1.35
   Acetoacetyl-CoA + H+ + NADH ⇌ (S)-3-hydroxybutanoyl-CoA(4-) + NAD+  (cytosol)
   Genes: ((IOK_RS02215 or IOK_RS14560) and unknown gene) or (IOK_RS02215 or IOK_RS14560)

114. 3-hydroxyacyl-CoA dehydratase (3-hydroxybutanoyl-CoA) (ECOAH1), EC 4.2.1.17
   (S)-3-hydroxybutanoyl-CoA(4-) ⇌ crotonoyl-CoA(4-) + H2O  (cytosol)
   Genes: IOK_RS02215 or IOK_RS14560 or WP_005165875.1

115. 3-hydroxyacyl-CoA dehydrogenase (3-oxohexanoyl-CoA) (HACD2), EC 1.1.1.35
   3-Oxohexanoyl-CoA + H+ + NADH ⇌ (S)-3-Hydroxyhexanoyl-CoA + NAD+  (cytosol)
   Genes: ((IOK_RS14560 or IOK_RS02215) and unknown gene) or (IOK_RS02215 or IOK_RS14560)

116. 3-hydroxyacyl-CoA dehydrogenase (3-oxooctanoyl-CoA) (HACD3), EC 1.1.1.35
   3-Oxooctanoyl-CoA + H+ + NADH ⇌ (S)-3-Hydroxyoctanoyl-CoA + NAD+  (cytosol)
   Genes: ((IOK_RS02215 or IOK_RS14560) and unknown gene) or (IOK_RS14560 or IOK_RS02215)

117. 3-hydroxyacyl-CoA dehydratase (3-hydroxyoctanoyl-CoA) (ECOAH3), EC 4.2.1.17
   (S)-3-Hydroxyoctanoyl-CoA ⇌ H2O + trans-Oct-2-enoyl-CoA  (cytosol)
   Genes: WP_005165875.1 or IOK_RS14560 or IOK_RS02215

118. acyl-CoA dehydrogenase (octanoyl-CoA), reversed (ACOAD3rev), EC 1.3.8.7, 1.3.8.8
   H+ + NADH + trans-Oct-2-enoyl-CoA → NAD+ + Octanoyl-CoA (n-C8:0CoA)  (cytosol)
   Genes: IOK_RS11355

119. 3-hydroxyacyl-CoA dehydrogenase (3-oxodecanoyl-CoA) (HACD4), EC 1.1.1.35
   3-Oxodecanoyl-CoA + H+ + NADH ⇌ (S)-3-Hydroxydecanoyl-CoA + NAD+  (cytosol)
   Genes: ((IOK_RS14560 or IOK_RS02215) and unknown gene) or (IOK_RS02215 or IOK_RS14560)

120. 3-hydroxyacyl-CoA dehydratase (3-hydroxydecanoyl-CoA) (ECOAH4), EC 4.2.1.17
   (S)-3-Hydroxydecanoyl-CoA ⇌ trans-Dec-2-enoyl-CoA + H2O  (cytosol)
   Genes: WP_005165875.1 or IOK_RS02215 or IOK_RS14560

121. acyl-CoA dehydrogenase (decanoyl-CoA), reversed (ACOAD4rev), EC 1.3.8.7, 1.3.8.8
   trans-Dec-2-enoyl-CoA + H+ + NADH → Decanoyl-CoA (n-C10:0CoA) + NAD+  (cytosol)
   Genes: IOK_RS11355

122. 3-hydroxyacyl-CoA dehydrogenase (3-oxododecanoyl-CoA) (HACD5), EC 1.1.1.35
   3-Oxododecanoyl-CoA + H+ + NADH ⇌ (S)-3-Hydroxydodecanoyl-CoA + NAD+  (cytosol)
   Genes: ((IOK_RS02215 or IOK_RS14560) and unknown gene) or (IOK_RS02215 or IOK_RS14560)

123. 3-hydroxyacyl-CoA dehydratase (3-hydroxydodecanoyl-CoA) (ECOAH5), EC 4.2.1.17
   (S)-3-Hydroxydodecanoyl-CoA ⇌ trans-Dodec-2-enoyl-CoA + H2O  (cytosol)
   Genes: WP_005165875.1 or IOK_RS14560 or IOK_RS02215

124. acyl-CoA dehydrogenase (dodecanoyl-CoA), reversed (ACOAD5rev), EC 1.3.8.7, 1.3.8.8
   trans-Dodec-2-enoyl-CoA + H+ + NADH → Dodecanoyl-CoA (n-C12:0CoA) + NAD+  (cytosol)
   Genes: IOK_RS11355

125. 3-hydroxyacyl-CoA dehydrogenase (3-oxotetradecanoyl-CoA) (HACD6), EC 1.1.1.35
   3-Oxotetradecanoyl-CoA + H+ + NADH ⇌ (S)-3-Hydroxytetradecanoyl-CoA + NAD+  (cytosol)
   Genes: ((IOK_RS02215 or IOK_RS14560) and unknown gene) or (IOK_RS02215 or IOK_RS14560)

126. 3-hydroxyacyl-CoA dehydratase (3-hydroxytetradecanoyl-CoA) (ECOAH6), EC 4.2.1.17
   (S)-3-Hydroxytetradecanoyl-CoA ⇌ H2O + trans-Tetradec-2-enoyl-CoA  (cytosol)
   Genes: WP_005165875.1 or IOK_RS02215 or IOK_RS14560

127. acyl-CoA dehydrogenase (tetradecanoyl-CoA), reversed (ACOAD6rev), EC 1.3.8.7, 1.3.8.8
   H+ + NADH + trans-Tetradec-2-enoyl-CoA → NAD+ + Tetradecanoyl-CoA (n-C14:0CoA)  (cytosol)
   Genes: IOK_RS11355

128. 3-hydroxyacyl-CoA dehydrogenase (3-oxohexadecanoyl-CoA) (HACD7), EC 1.1.1.35
   3-oxopalmitoyl-CoA(4-) + H+ + NADH ⇌ (S)-3-Hydroxyhexadecanoyl-CoA + NAD+  (cytosol)
   Genes: (unknown gene and (IOK_RS02215 or IOK_RS14560)) or (IOK_RS14560 or IOK_RS02215)

129. 3-hydroxyacyl-CoA dehydratase (3-hydroxyhexadecanoyl-CoA) (ECOAH7), EC 4.2.1.17
   (S)-3-Hydroxyhexadecanoyl-CoA ⇌ H2O + trans-Hexadec-2-enoyl-CoA  (cytosol)
   Genes: IOK_RS02215 or IOK_RS14560 or WP_005165875.1

130. acyl-CoA dehydrogenase (hexadecanoyl-CoA), irreversible (ACOAD7i), EC 1.3.8.7, 1.3.8.8
   H+ + trans-Hexadec-2-enoyl-CoA + NADH → NAD+ + Palmitoyl-CoA (n-C16:0CoA)  (cytosol)
   Genes: IOK_RS11355

131. 3-hydroxyadipyl-CoA dehydrogenase (NADH) (HADPCOADH3), EC 1.1.1.35
   (3S)-3-Hydroxyadipyl-CoA + NAD+ → H+ + NADH + 3-Oxoadipyl-CoA  (cytosol)
   Genes: ((IOK_RS02215 or IOK_RS14560) and unknown gene) or (IOK_RS02215 or IOK_RS14560)

132. Palmitoyl Coenzyme A Hydrolase (RE0578C)
   docosanoylcoa + H2O ⇌ CoA + Behenic acid + H+  (cytosol)
   Genes: WP_005162254.1 or IOK_RS08735

133. Palmitoyl Coenzyme A Hydrolase (RE0579C), EC 3.1.2.2
   H2O + tetracosanoyl-CoA (n-C24:0CoA) ⇌ CoA + H+ + lignocerate  (cytosol)
   Genes: WP_005162254.1 or IOK_RS08735

134. RE3237 (RE3237C)
   H2O + nervonyl coenzyme A ⇌ CoA + H+ + nervonate  (cytosol)
   Genes: WP_005162254.1 or IOK_RS08735

135. RE3238 (RE3238C)
   11-cis-eicosenoyl-CoA + H2O ⇌ Eicosenoic acid + CoA + H+  (cytosol)
   Genes: IOK_RS08735 or WP_005162254.1

136. RE3239 (RE3239C)
   cis-13-docosenoyl-CoA + H2O ⇌ CoA + docosenoic acid (C22:1) + H+  (cytosol)
   Genes: WP_005162254.1 or IOK_RS08735

Genes: IOK_RS07285, IOK_RS15670, IOK_RS15680, IOK_RS07270, IOK_RS11950, IOK_RS15660, IOK_RS14610, WP_005160133.1, IOK_RS11355, IOK_RS10720, IOK_RS02215, IOK_RS14560, WP_005165875.1, IOK_RS07600, WP_005163006.1, IOK_RS17580, WP_005162254.1, IOK_RS08735